One subsystem of AGORA2 Enterococcus faecalis B3053, a genome-scale metabolic model of Enterococcus faecalis B3053, version 2.01: 6 reactions and 7 genes.

1. Alkaline Phosphatase (Fostamatinib)
   O2 + R788 (Fostamatinib) → CO2 + H+ + phosphate + R406  (cytosol)
   Genes: 1157363.3.2843.peg

2. Chloramphenicol Microbiota nitroreduction
   Chloramphenicol + H+ + NADPH ⇌ H2O + NADP+ + Nitrosochloramphenicol  (cytosol)
   Genes: 1157363.3.390.peg

3. Clonazepam Microbiota nitroreduction
   Clonazepam + 3 H+ + 3 NADPH ⇌ 7-Aminoclonazepam + 2 H2O + 3 NADP+  (cytosol)
   Genes: 1157363.3.390.peg

4. Cytidine Deaminase (Gemcitabine)
   Gemcitabine + H2O + H+ → 2,2-Difluorodeoxyuridine + Ammonium  (cytosol)
   Genes: 1157363.3.175.peg

5. Cytosine Deaminase (5-Fluorocytosine)
   5-Fluorocytosine + H2O + H+ → 5-Fluorouracil + Ammonium  (cytosol)
   Genes: 1157363.3.1037.peg or 1157363.3.1038.peg or 1157363.3.366.peg or 1157363.3.378.peg

6. Nitrazepam Microbiota nitroreduction
   3 H+ + 3 NADPH + Nitrazepam, Benzalin, Neozepam ⇌ 7-Amino Nitrozepam + 2 H2O + 3 NADP+  (cytosol)
   Genes: 1157363.3.390.peg

Genes: 1157363.3.2843.peg, 1157363.3.390.peg, 1157363.3.175.peg, 1157363.3.1037.peg, 1157363.3.1038.peg, 1157363.3.366.peg, 1157363.3.378.peg

Subsystem: Drug metabolism